One subsystem of Path2Models BMID000000140384, a genome-scale metabolic model of Mycobacterium africanum (strain GM041182): 26 reactions and 52 genes.
The model assigns no subsystems; reactions are grouped by the KEGG pathway of their KEGG reaction, so a group may be only a fragment of its pathway. Arrows are two-way because the pipeline did not curate directions.

- H(+) + oxalatosuccinate(3-) <=> CO(2) + 2-oxoglutarate in the intracellular. oxalosuccinate carboxy-lyase (2-oxoglutarate-forming) (EC 1.1.1.41, 1.1.1.42, 4.1.1.-), encoded by MAF_00660 or MAF_33550 or MetaCyc_GJCK_69_MONOMER or MetaCyc_GJCK_3378_MONOMER. KEGG R00268.
- 2 H(+) + CO(2) + 2 reduced ferredoxin + succinyl-CoA(5-) <=> CoA + 2 oxidized ferredoxin + 2-oxoglutarate in the intracellular. 2-oxoglutarate:ferredoxin oxidoreductase (decarboxylating) (EC 1.2.7.3), encoded by MAF_24710 or MAF_24720 or MAF_04650 or MAF_08060 or MAF_22260. KEGG R01197.
- NAD(+) + isocitrate(3-) <=> NADH(2-) + CO(2) + 2-oxoglutarate in the intracellular. Isocitrate:NAD+ oxidoreductase (decarboxylating) (EC 1.1.1.286, 1.1.1.41), encoded by MAF_00660 or MAF_33550. KEGG R00709.
- 2 H(+) + 2-oxoglutarate + Thiamine diphosphate <=> CO(2) + 3-Carboxy-1-hydroxypropyl-ThPP in the intracellular. R00621 (EC 1.2.4.2), encoded by MAF_04650 or MAF_08060 or MAF_22260 or MAF_24710 or MAF_24720. KEGG R00621.
- [Dihydrolipoyllysine-residue succinyltransferase] S-succinyldihydrolipoyllysine + Thiamine diphosphate <=> 3-Carboxy-1-hydroxypropyl-ThPP + Enzyme N6-(lipoyl)lysine in the intracellular. R03316 (EC 1.2.4.2), encoded by MAF_04650 or MAF_08060 or MAF_22260 or MAF_24710 or MAF_24720. KEGG R03316.
- H(+) + [Dihydrolipoyllysine-residue acetyltransferase] S-acetyldihydrolipoyllysine + Thiamine diphosphate <=> 2-Hydroxyethyl-ThPP + Enzyme N6-(lipoyl)lysine in the intracellular. R03270 (EC 1.2.4.1), encoded by MAF_08520 or MAF_22520 or MAF_25110 or MAF_25120 or MAF_04650 or MAF_08060 or MAF_25100. KEGG R03270.
- H(+) + H(+) + pyruvate + Thiamine diphosphate <=> CO(2) + 2-Hydroxyethyl-ThPP in the intracellular. pyruvate:thiamin diphosphate acetaldehydetransferase (decarboxylating) (EC 1.2.4.1, 2.2.1.6, 4.1.1.1), encoded by MAF_08520 or MAF_22520 or MAF_25110 or MAF_25120 or MAF_18420 or MAF_30080 or MAF_30090 or MAF_34850 or MAF_35220 or MAF_04650 or MAF_08060 or MAF_25100 or MetaCyc_GJCK_2265_MONOMER or MetaCyc_GJCK_2528_MONOMER or MetaCyc_GJCK_2529_MONOMER. KEGG R00014.
- H(+) + oxaloacetate + GTP <=> CO(2) + GDP(2-) + phosphoenolpyruvate in the intracellular. GTP:oxaloacetate carboxy-lyase (adding GTP;phosphoenolpyruvate-forming) (EC 4.1.1.32), encoded by MAF_02120 or MetaCyc_GJCK_212_MONOMER. KEGG R00431.
- H(+) + CO(2) + phosphoenolpyruvate + IDP <=> ITP(3-) + oxaloacetate in the intracellular. ITP:oxaloacetate carboxy-lyase (adding ITP; phosphoenolpyruvate-forming) (EC 4.1.1.32, 4.1.1.49), encoded by MAF_02120. KEGG R00726.
- H(+) + phosphate + IDP + succinyl-CoA(5-) <=> CoA + succinate(2-) + ITP(3-) in the intracellular. Succinate:CoA ligase (IDP-forming) (EC 6.2.1.4), encoded by MAF_09600 or MAF_09610. KEGG R00727.
- ADP + phosphate + succinyl-CoA(5-) <=> CoA + succinate(2-) + ATP in the intracellular. Succinate:CoA ligase (ADP-forming) (EC 6.2.1.4, 6.2.1.5), encoded by MAF_09600 or MAF_09610. KEGG R00405.
- H(+) + CoA + succinate(2-) + GTP <=> GDP(2-) + phosphate + succinyl-CoA(5-) in the intracellular. Succinate:CoA ligase (GDP-forming) (EC 6.2.1.4), encoded by MAF_09600 or MAF_09610. KEGG R00432.
- dihydrolipoylprotein + succinyl-CoA(5-) <=> CoA + [Dihydrolipoyllysine-residue succinyltransferase] S-succinyldihydrolipoyllysine in the intracellular. succinyl-CoA:enzyme N6-(dihydrolipoyl)lysine S-succinyltransferase (EC 2.3.1.61), encoded by MAF_22260 or MAF_04650 or MAF_08060 or MAF_24710 or MAF_24720. KEGG R02570.
- succinate(2-) + Ubiquinone <=> Ubiquinol + fumarate(2-) in the intracellular. Succinate:ubiquinone oxidoreductase (EC 1.3.5.1), encoded by MAF_02480 or MAF_02490 or MAF_15780 or MAF_15790 or MAF_15800 or MAF_15810 or MAF_33280 or MAF_33290 or MAF_33300 or MAF_33310. KEGG R02164.
- H2O + fumarate(2-) <=> (S)-malate in the intracellular. (S)-malate hydro-lyase (fumarate-forming) (EC 4.2.1.2), encoded by MAF_11130 or MetaCyc_GJCK_1125_MONOMER. KEGG R01082.
- H(+) + NADH(2-) + oxaloacetate <=> NAD(+) + (S)-malate in the intracellular. (S)-malate:NAD+ oxidoreductase (EC 1.1.1.299, 1.1.1.37, 1.1.1.38), encoded by MAF_12590 or MetaCyc_GJCK_1271_MONOMER. KEGG R00342.
- H(+) + NADH(2-) + Enzyme N6-(lipoyl)lysine <=> dihydrolipoylprotein + NAD(+) in the intracellular. enzyme N6-(dihydrolipoyl)lysine:NAD+ oxidoreductase (EC 1.8.1.4), encoded by MAF_04650 or MAF_08060 or MAF_22260 or MAF_24710 or MAF_24720 or MAF_08520 or MAF_22520 or MAF_25100 or MAF_25110 or MAF_25120. KEGG R07618.
- dihydrolipoylprotein + acetyl-CoA(4-) <=> CoA + [Dihydrolipoyllysine-residue acetyltransferase] S-acetyldihydrolipoyllysine in the intracellular. acetyl-CoA:enzyme N6-(dihydrolipoyl)lysine S-acetyltransferase (EC 2.3.1.12), encoded by MAF_25100 or MAF_04650 or MAF_08060 or MAF_08520 or MAF_22520 or MAF_25110 or MAF_25120. KEGG R02569.
- H2O + acetyl-CoA(4-) + oxaloacetate <=> H(+) + CoA + citrate in the intracellular. acetyl-CoA:oxaloacetate C-acetyltransferase (thioester-hydrolysing) (EC 2.3.3.1, 2.3.3.3, 4.1.3.7), encoded by MAF_08980 or MAF_09050 or MAF_11470 or MAF_25130 or MAF_30820 or MetaCyc_GJCK_907_MONOMER or MetaCyc_GJCK_914_MONOMER or MetaCyc_GJCK_1159_MONOMER. KEGG R00351.
- H2O + cis-aconitate(3-) <=> citrate in the intracellular. citrate hydro-lyase (cis-aconitate-forming) (EC 4.2.1.3, 4.2.1.4), encoded by MAF_14980 or MetaCyc_GJCK_1514_MONOMER. KEGG R01325.
- CoA + citrate + ATP <=> acetyl-CoA(4-) + oxaloacetate + ADP + phosphate in the intracellular. acetyl-CoA:oxaloacetate C-acetyltransferase [(pro-S)-carboxymethyl-forming, ADP-phosphorylating] (EC 2.3.3.8, 4.1.3.6), encoded by MAF_08980 or MAF_09050 or MAF_11470 or MAF_25130 or MAF_30820. KEGG R00352.
- H(+) + CO(2) + reduced ferredoxin + acetyl-CoA(4-) <=> CoA + oxidized ferredoxin + pyruvate in the intracellular. pyruvate:ferredoxin 2-oxidoreductase (CoA-acetylating) (EC 1.2.7.-, 1.2.7.1), encoded by MAF_04650 or MAF_08060 or MAF_08520 or MAF_22520 or MAF_25100 or MAF_25110 or MAF_25120. KEGG R01196.
- pyruvate + ATP + bicarbonate <=> H(+) + oxaloacetate + ADP + phosphate in the intracellular. Pyruvate:carbon-dioxide ligase (ADP-forming) (EC 6.4.1.1), encoded by MAF_29720 or MetaCyc_GJCK_2992_MONOMER. KEGG R00344.
- CO(2) + ADP + phosphoenolpyruvate <=> ATP + oxaloacetate in the intracellular. ATP:oxaloacetate carboxy-lyase (transphosphorylating;phosphoenolpyruvate-forming) (EC 4.1.1.49), encoded by MAF_02120. KEGG R00341.
- H(+) + oxalatosuccinate(3-) + NADPH <=> NADP(+) + isocitrate(3-) in the intracellular. Isocitrate:NADP+ oxidoreductase (EC 1.1.1.42), encoded by MAF_00660 or MAF_33550. KEGG R01899.
- H2O + cis-aconitate(3-) <=> isocitrate(3-) in the intracellular. isocitrate hydro-lyase (cis-aconitate-forming) (EC 4.2.1.3), encoded by MAF_14980. KEGG R01900.

Subsystem: Citrate cycle (TCA cycle)